One subsystem of Wolbachia sp. endosymbiont of Drosophila melanogaster (ModelSEED/ProjectNotebooks), a genome-scale metabolic model of Wolbachia sp.: 8 reactions and 6 genes.
The model file names no subsystems; reactions are grouped by the subsystem or pathway that their identifiers have in BiGG, VMH, KEGG or MetaCyc, so a group may be only a fragment of its pathway.

1. dihydrolipoylprotein:NAD+ oxidoreductase, EC 1.8.1.4
   NAD + Dihydrolipolprotein ⇌ NADH + Lipoylprotein + H+  (cytosol)
   Genes: peg_290

2. 5,10-Methylenetetrahydrofolate:glycine hydroxymethyltransferase, EC 2.1.2.1
   H2O + 5-10-Methylenetetrahydrofolate + Glycine ⇌ Tetrahydrofolate + L-Serine  (cytosol)
   Genes: peg_924

3. ATP:L-homoserine O-phosphotransferase, EC 2.7.1.39
   ATP + L-Homoserine ⇌ ADP + O-Phospho-L-homoserine  (cytosol)
   Genes: GAP

4. O-Phospho-L-homoserine phospho-lyase (adding water), EC 4.2.3.1, 4.2.99.2
   H2O + O-Phospho-L-homoserine → L-Threonine + Phosphate + H+  (cytosol)
   Genes: GAP

5. ATP:L-aspartate 4-phosphotransferase, EC 2.7.2.4
   L-Aspartate + ATP + H+ ⇌ 4-Phospho-L-aspartate + ADP  (cytosol)
   Genes: peg_855

6. L-Aspartate-4-semialdehyde:NADP+ oxidoreductase (phosphorylating), EC 1.2.1.11
   4-Phospho-L-aspartate + NADPH → NADP + L-Aspartate4-semialdehyde + Phosphate  (cytosol)
   Genes: peg_850

7. L-Homoserine:NADP+ oxidoreductase, EC 1.1.1.3
   NADP + L-Homoserine ⇌ L-Aspartate4-semialdehyde + H+ + NADPH  (cytosol)
   Genes: GAP

8. Succinyl-CoA:glycine C-succinyl-transferase(decarboxylating), EC 2.3.1.37
   Succinyl-CoA + H+ + Glycine → 5-Aminolevulinate + CO2 + CoA  (cytosol)
   Genes: peg_1154

Genes: peg_290, peg_850, peg_924, GAP, peg_855, peg_1154

Subsystem: Glycine, serine and threonine metabolism